Tyrosine, Tryptophan, and Phenylalanine Metabolism in Lactococcus cremoris subsp. cremoris MG1363
Subsystem of iNF517 (Lactobacillus_reuteri_MM41A_GEM), a genome-scale metabolic model of Lactococcus cremoris subsp. cremoris MG1363. It holds 18 reactions and 21 genes.
The model file names no subsystems; reactions are grouped by the subsystem or pathway that their identifiers have in BiGG, VMH, KEGG or MetaCyc, so a group may be only a fragment of its pathway.

reaction | equation | compartment | EC | gene rule | PMID
TYRTA: Tyrosine transaminase | 2-Oxoglutarate + L-Tyrosine <-> 3-(4-Hydroxyphenyl)pyruvate + L-Glutamate | cytosol | 2.6.1.1, 2.6.1.5, 2.6.1.57, 2.6.1.9 | (LLMG_RS00370 or LLMG_RS10105) or (LLMG_RS06585) | -
PHETA1: Phenylalanine transaminase | 2-Oxoglutarate + L-Phenylalanine <-> L-Glutamate + Phenylpyruvate | cytosol | 2.6.1.1, 2.6.1.42, 2.6.1.5, 2.6.1.57, 2.6.1.58, 2.6.1.9 | (LLMG_RS00370 or LLMG_RS10105) or (LLMG_RS06585) | -
DDPA: 3-deoxy-D-arabino-heptulosonate 7-phosphate synthetase | D-Erythrose 4-phosphate + H2O + Phosphoenolpyruvate -> 2-Dehydro-3-deoxy-D-arabino-heptonate 7-phosphate + Phosphate | cytosol | 2.5.1.54 | LLMG_RS00665 or LLMG_RS06200 | -
DHQS: 3-dehydroquinate synthase | 2-Dehydro-3-deoxy-D-arabino-heptonate 7-phosphate -> 3-Dehydroquinate + Phosphate | cytosol | 4.2.3.4 | LLMG_RS09700 | -
DHQTi: 3-dehydroquinate dehydratase, irreversible | 3-Dehydroquinate <-> 3-Dehydroshikimate + H2O | cytosol | 4.2.1.10 | LLMG_RS04035 | -
SHK3Dr: Shikimate dehydrogenase | 3-Dehydroshikimate + H+ + NADPH <-> NADP+ + Shikimate | cytosol | 1.1.1.25, 1.1.1.282 | LLMG_RS09705 | -
SHKK: Shikimate kinase | ATP + Shikimate -> ADP + H+ + Shikimate 5-phosphate | cytosol | 2.7.1.71 | LLMG_RS09635 | -
PSCVT: 3-phosphoshikimate 1-carboxyvinyltransferase | Phosphoenolpyruvate + Shikimate 5-phosphate <-> 5-O-(1-Carboxyvinyl)-3-phosphoshikimate + Phosphate | cytosol | 2.5.1.19 | LLMG_RS09640 | -
CHORS: Chorismate synthase | 5-O-(1-Carboxyvinyl)-3-phosphoshikimate -> Chorismate + Phosphate | cytosol | 4.2.3.5 | LLMG_RS09680 | -
ANS: Anthranilate synthase | Chorismate + L-Glutamine -> Anthranilate + L-Glutamate + H+ + Pyruvate | cytosol | 4.1.3.27 | LLMG_RS05235 and LLMG_RS05240 | -
ANPRT: Anthranilate phosphoribosyltransferase | Anthranilate + 5-Phospho-alpha-D-ribose 1-diphosphate -> Diphosphate + N-(5-Phospho-D-ribosyl)anthranilate | cytosol | 2.4.2.18 | LLMG_RS05245 | -
PRAIi: Phosphoribosylanthranilate isomerase (irreversible) | N-(5-Phospho-D-ribosyl)anthranilate <-> 1-(2-Carboxyphenylamino)-1-deoxy-D-ribulose 5-phosphate | cytosol | 5.3.1.24 | LLMG_RS05270 | -
IGPS: Indole-3-glycerol-phosphate synthase | 1-(2-Carboxyphenylamino)-1-deoxy-D-ribulose 5-phosphate + H+ -> C'-(3-Indolyl)-glycerol 3-phosphate + CO2 + H2O | cytosol | 4.1.1.48 | LLMG_RS05265 | -
TRPS1: Tryptophan synthase (indoleglycerol phosphate) | C'-(3-Indolyl)-glycerol 3-phosphate + L-Serine -> Glyceraldehyde 3-phosphate + H2O + L-Tryptophan | cytosol | 4.2.1.20 | LLMG_RS05280 and LLMG_RS05285 | -
CHORM: Chorismate mutase | Chorismate -> Prephenate | cytosol | 5.4.99.5 | LLMG_RS12465 | -
PPND: Prephenate dehydrogenase | NAD+ + Prephenate -> 3-(4-Hydroxyphenyl)pyruvate + CO2 + NADH | cytosol | 1.3.1.12 | LLMG_RS09645 | -
PPNDH: Prephenate dehydratase | H+ + Prephenate -> CO2 + H2O + Phenylpyruvate | cytosol | 4.2.1.51, 4.2.1.91 | LLMG_RS09630 | -
TRPS2: Tryptophan synthase (indole) | Indole + L-Serine -> H2O + L-Tryptophan | cytosol | 4.2.1.122, 4.2.1.20 | LLMG_RS05280 and LLMG_RS05285 | -

Genes: LLMG_RS05245, LLMG_RS05235, LLMG_RS05240, LLMG_RS00370, LLMG_RS10105, LLMG_RS06585, LLMG_RS12465, LLMG_RS09680, LLMG_RS00665, LLMG_RS06200, LLMG_RS04035, LLMG_RS09700, LLMG_RS05265, LLMG_RS09645, LLMG_RS09630, LLMG_RS05270, LLMG_RS09640, LLMG_RS09705, LLMG_RS09635, LLMG_RS05280, LLMG_RS05285